One subsystem of NT5022 (franciscozorrilla/melanie_screen_GEMs), a genome-scale metabolic model of an organism or community that the file does not name: 222 reactions and 7 genes (part 1 of 2).
The model file names no subsystems; reactions are grouped by the subsystem or pathway that their identifiers have in BiGG, VMH, KEGG or MetaCyc, so a group may be only a fragment of its pathway.

reaction | equation | compartment | EC | gene rule | PMID
Acyl-(acyl carrier protein):phosphate acyltransferase (C12:0) | Dodecanoyl-ACP (n-C12:0ACP) + H+ + Phosphate -> Acyl carrier protein + Dodecanoly-phosphate (n-C12:0) | cytosol | - | - | -
Acyl-phosphate:glycerol-3-phosphate acyltransferase (C12:0) | Dodecanoly-phosphate (n-C12:0) + Glycerol 3-phosphate -> 1-dodecanoyl-sn-glycerol 3-phosphate + H+ + Phosphate | cytosol | - | - | -
1-tetradecanoyl-sn-glycerol 3-phosphate O-acyltransferase (n-C12:0) | 1-dodecanoyl-sn-glycerol 3-phosphate + Dodecanoyl-ACP (n-C12:0ACP) -> Acyl carrier protein + 1,2-didodecanoyl-sn-glycerol 3-phosphate | cytosol | 2.3.1.51 | - | -
CDP-diacylglycerol synthetase (n-C12:0) | CTP + H+ + 1,2-didodecanoyl-sn-glycerol 3-phosphate -> CDP-1,2-didodecanoylglycerol + Diphosphate | cytosol | 2.7.7.41 | NZ_CP028341_1_884 | -
CDP-Diacylglycerol pyrophostatase (n-C12:0) | CDP-1,2-didodecanoylglycerol + H2O -> CMP + 2 H+ + 1,2-didodecanoyl-sn-glycerol 3-phosphate | cytosol | 3.6.1.26 | - | -
Phosphatidylglycerol synthase (n-C12:0) | CDP-1,2-didodecanoylglycerol + Glycerol 3-phosphate -> CMP + H+ + Phosphatidylglycerophosphate (didodecanoyl, n-C12:0) | cytosol | 2.7.8.5 | - | -
Phosphatidylglycerol phosphate phosphatase (n-C14:0) | H2O + Phosphatidylglycerophosphate (didodecanoyl, n-C12:0) -> Phosphatidylglycerol (didodecanoyl, n-C12:0) + Phosphate | cytosol | 3.1.3.27 | - | -
Phosphatidylserine syntase (n-C12:0) | CDP-1,2-didodecanoylglycerol + L-Serine -> CMP + H+ + Phosphatidylserine (didodecanoyl, n-C12:0) | cytosol | 2.7.8.8 | - | -
Phosphatidylserine decarboxylase (n-C12:0) | H+ + Phosphatidylserine (didodecanoyl, n-C12:0) -> CO2 + Phosphatidylethanolamine (didodecanoyl, n-C12:0) | cytosol | 4.1.1.65 | - | -
Acyl-(acyl carrier protein):phosphate acyltransferase (C14:0) | H+ + Myristoyl-ACP (n-C14:0ACP) + Phosphate -> Acyl carrier protein + Tetradecanoyl-phosphate (n-C14:0) | cytosol | - | - | -
Acyl-phosphate:glycerol-3-phosphate acyltransferase (C14:0) | Glycerol 3-phosphate + Tetradecanoyl-phosphate (n-C14:0) -> 1-tetradecanoyl-sn-glycerol 3-phosphate + H+ + Phosphate | cytosol | - | - | -
1-tetradecanoyl-sn-glycerol 3-phosphate O-acyltransferase (n-C14:0) | 1-tetradecanoyl-sn-glycerol 3-phosphate + Myristoyl-ACP (n-C14:0ACP) -> Acyl carrier protein + 1,2-ditetradecanoyl-sn-glycerol 3-phosphate | cytosol | 2.3.1.51 | - | -
CDP-diacylglycerol synthetase (n-C14:0) | CTP + H+ + 1,2-ditetradecanoyl-sn-glycerol 3-phosphate -> CDP-1,2-ditetradecanoylglycerol + Diphosphate | cytosol | 2.7.7.41 | NZ_CP028341_1_884 | -
CDP-Diacylglycerol pyrophostatase (n-C14:0) | CDP-1,2-ditetradecanoylglycerol + H2O -> CMP + 2 H+ + 1,2-ditetradecanoyl-sn-glycerol 3-phosphate | cytosol | 3.6.1.26 | - | -
Phosphatidate phosphatase (n-C14:0) | H2O + 1,2-ditetradecanoyl-sn-glycerol 3-phosphate -> 1,2-Diacyl-sn-glycerol (ditetradecanoyl, n-C14:0) + Phosphate | cytosol | - | - | -
Diacylglycerol kinase (n-C14:0) | 1,2-Diacyl-sn-glycerol (ditetradecanoyl, n-C14:0) + ATP -> ADP + H+ + 1,2-ditetradecanoyl-sn-glycerol 3-phosphate | cytosol | - | - | -
Phosphatidylglycerol synthase (n-C14:0) | CDP-1,2-ditetradecanoylglycerol + Glycerol 3-phosphate -> CMP + H+ + Phosphatidylglycerophosphate (ditetradecanoyl, n-C14:0) | cytosol | - | - | -
Phosphatidylglycerol phosphate phosphatase (n-C14:0) | H2O + Phosphatidylglycerophosphate (ditetradecanoyl, n-C14:0) -> Phosphatidylglycerol (ditetradecanoyl, n-C14:0) + Phosphate | cytosol | - | - | -
Phosphatidylserine syntase (n-C14:0) | CDP-1,2-ditetradecanoylglycerol + L-Serine -> CMP + H+ + Phosphatidylserine (ditetradecanoyl, n-C14:0) | cytosol | - | - | -
Phosphatidylserine decarboxylase (n-C14:0) | H+ + Phosphatidylserine (ditetradecanoyl, n-C14:0) -> CO2 + Phosphatidylethanolamine (ditetradecanoyl, n-C14:0) | cytosol | - | - | -
Acyl-(acyl carrier protein):phosphate acyltransferase (C14:1) | H+ + Phosphate + Cis-tetradec-7-enoyl-[acyl-carrier protein] (n-C14:1) -> Acyl carrier protein + Tetradecanoyl-phosphate (n-C14:1) | cytosol | - | - | -
Acyl-phosphate:glycerol-3-phosphate acyltransferase (C14:1) | Glycerol 3-phosphate + Tetradecanoyl-phosphate (n-C14:1) -> 1-tetradec-7-enoyl-sn-glycerol 3-phosphate + H+ + Phosphate | cytosol | - | - | -
1-tetradec-7-enoyl-sn-glycerol 3-phosphate O-acyltransferase (n-C14:1) | 1-tetradec-7-enoyl-sn-glycerol 3-phosphate + Cis-tetradec-7-enoyl-[acyl-carrier protein] (n-C14:1) -> Acyl carrier protein + 1,2-ditetradec-7-enoyl-sn-glycerol 3-phosphate | cytosol | 2.3.1.51 | - | -
CDP-diacylglycerol synthetase (n-C14:1) | CTP + H+ + 1,2-ditetradec-7-enoyl-sn-glycerol 3-phosphate -> CDP-1,2-ditetradec-7-enoylglycerol + Diphosphate | cytosol | 2.7.7.41 | NZ_CP028341_1_884 | -
CDP-Diacylglycerol pyrophostatase (n-C14:1) | CDP-1,2-ditetradec-7-enoylglycerol + H2O -> CMP + 2 H+ + 1,2-ditetradec-7-enoyl-sn-glycerol 3-phosphate | cytosol | 3.6.1.26 | - | -
Phosphatidate phosphatase (n-C14:1) | H2O + 1,2-ditetradec-7-enoyl-sn-glycerol 3-phosphate -> 1,2-Diacyl-sn-glycerol (ditetradec-7-enoyl, n-C14:1) + Phosphate | cytosol | - | - | -
Diacylglycerol kinase (n-C14:1) | 1,2-Diacyl-sn-glycerol (ditetradec-7-enoyl, n-C14:1) + ATP -> ADP + H+ + 1,2-ditetradec-7-enoyl-sn-glycerol 3-phosphate | cytosol | - | - | -
Phosphatidylglycerol synthase (n-C14:1) | CDP-1,2-ditetradec-7-enoylglycerol + Glycerol 3-phosphate -> CMP + H+ + Phosphatidylglycerophosphate (ditetradec-7-enoyl, n-C14:1) | cytosol | - | - | -
Phosphatidylglycerol phosphate phosphatase (n-C14:1) | H2O + Phosphatidylglycerophosphate (ditetradec-7-enoyl, n-C14:1) -> Phosphatidylglycerol (ditetradec-7-enoyl, n-C14:1) + Phosphate | cytosol | - | - | -
Phosphatidylserine syntase (n-C14:1) | CDP-1,2-ditetradec-7-enoylglycerol + L-Serine -> CMP + H+ + Phosphatidylserine (ditetradec-7-enoyl, n-C14:1) | cytosol | - | - | -
Phosphatidylserine decarboxylase (n-C14:1) | H+ + Phosphatidylserine (ditetradec-7-enoyl, n-C14:1) -> CO2 + Phosphatidylethanolamine (ditetradec-7-enoyl, n-C14:1) | cytosol | - | - | -
Acyl-(acyl carrier protein):phosphate acyltransferase (C16:0) | H+ + Palmitoyl-ACP (n-C16:0ACP) + Phosphate -> Acyl carrier protein + Hexadecanoyl-phosphate (n-C16:0) | cytosol | - | - | -
Acyl-phosphate:glycerol-3-phosphate acyltransferase (C16:0) | Glycerol 3-phosphate + Hexadecanoyl-phosphate (n-C16:0) -> 1-hexadecanoyl-sn-glycerol 3-phosphate + H+ + Phosphate | cytosol | - | - | -
1-hexadecanoyl-sn-glycerol 3-phosphate O-acyltransferase (n-C16:0) | 1-hexadecanoyl-sn-glycerol 3-phosphate + Palmitoyl-ACP (n-C16:0ACP) -> Acyl carrier protein + 1,2-dihexadecanoyl-sn-glycerol 3-phosphate | cytosol | 2.3.1.51 | NZ_CP028341_1_1245 | -
CDP-diacylglycerol synthetase (n-C16:0) | CTP + H+ + 1,2-dihexadecanoyl-sn-glycerol 3-phosphate -> CDP-1,2-dihexadecanoylglycerol + Diphosphate | cytosol | 2.7.7.41 | NZ_CP028341_1_884 | -
CDPPT160 | CDP-1,2-dihexadecanoylglycerol + Myo-Inositol -> CMP + H+ + Phosphatidyl 1D myo inositol | cytosol | - | NZ_CP028341_1_900 | -
Phosphatidylglycerol synthase (n-C16:0) | CDP-1,2-dihexadecanoylglycerol + Glycerol 3-phosphate -> CMP + H+ + Phosphatidylglycerophosphate (dihexadecanoyl, n-C16:0) | cytosol | 2.7.8.5 | NZ_CP028341_1_895 | -
Phosphatidylglycerol phosphate phosphatase (n-C16:0) | H2O + Phosphatidylglycerophosphate (dihexadecanoyl, n-C16:0) -> Phosphatidylglycerol (dihexadecanoyl, n-C16:0) + Phosphate | cytosol | 3.1.3.27 | - | -
Phosphatidylserine syntase (n-C16:0) | CDP-1,2-dihexadecanoylglycerol + L-Serine -> CMP + H+ + Phosphatidylserine (dihexadecanoyl, n-C16:0) | cytosol | 2.7.8.8 | - | -
Phosphatidylserine decarboxylase (n-C16:0) | H+ + Phosphatidylserine (dihexadecanoyl, n-C16:0) -> CO2 + Phosphatidylethanolamine (dihexadecanoyl, n-C16:0) | cytosol | 4.1.1.65 | - | -
Phosphatidate phosphatase (n-C16:0) | H2O + 1,2-dihexadecanoyl-sn-glycerol 3-phosphate -> 1,2-Diacyl-sn-glycerol (dihexadecanoyl, n-C16:0) + Phosphate | cytosol | 3.1.3.4 | - | -
Diacylglycerol kinase (n-C16:0) | 1,2-Diacyl-sn-glycerol (dihexadecanoyl, n-C16:0) + ATP -> ADP + H+ + 1,2-dihexadecanoyl-sn-glycerol 3-phosphate | cytosol | 2.7.1.107 | - | -
Acyl-(acyl carrier protein):phosphate acyltransferase (C16:1) | H+ + Cis-hexadec-9-enoyl-[acyl-carrier protein] (n-C16:1) + Phosphate -> Acyl carrier protein + Hexadecanoyl-phosphate (n-C16:1) | cytosol | - | - | -
Acyl-phosphate:glycerol-3-phosphate acyltransferase (C16:1) | Glycerol 3-phosphate + Hexadecanoyl-phosphate (n-C16:1) -> 1-hexadec-9-enoyl-sn-glycerol 3-phosphate + H+ + Phosphate | cytosol | - | - | -
1-hexadec-7-enoyl-sn-glycerol 3-phosphate O-acyltransferase (n-C16:1) | 1-hexadec-9-enoyl-sn-glycerol 3-phosphate + Cis-hexadec-9-enoyl-[acyl-carrier protein] (n-C16:1) -> Acyl carrier protein + 1,2-dihexadec-9-enoyl-sn-glycerol 3-phosphate | cytosol | 2.3.1.51 | - | -
CDP-diacylglycerol synthetase (n-C16:1) | CTP + H+ + 1,2-dihexadec-9-enoyl-sn-glycerol 3-phosphate -> CDP-1,2-dihexadec-9-enoylglycerol + Diphosphate | cytosol | 2.7.7.41 | NZ_CP028341_1_884 | -
CDP-Diacylglycerol pyrophostatase (n-C16:1) | CDP-1,2-dihexadec-9-enoylglycerol + H2O -> CMP + 2 H+ + 1,2-dihexadec-9-enoyl-sn-glycerol 3-phosphate | cytosol | 3.6.1.26 | - | -
Phosphatidate phosphatase (n-C16:1) | H2O + 1,2-dihexadec-9-enoyl-sn-glycerol 3-phosphate -> 1,2-Diacyl-sn-glycerol (dihexadec-9-enoyl, n-C16:1) + Phosphate | cytosol | - | - | -
Diacylglycerol kinase (n-C16:1) | 1,2-Diacyl-sn-glycerol (dihexadec-9-enoyl, n-C16:1) + ATP -> ADP + H+ + 1,2-dihexadec-9-enoyl-sn-glycerol 3-phosphate | cytosol | - | - | -
Phosphatidylglycerol synthase (n-C16:1) | CDP-1,2-dihexadec-9-enoylglycerol + Glycerol 3-phosphate -> CMP + H+ + Phosphatidylglycerophosphate (dihexadec-9-enoyl, n-C16:1) | cytosol | 2.7.8.5 | - | -
Phosphatidylglycerol phosphate phosphatase (n-C16:1) | H2O + Phosphatidylglycerophosphate (dihexadec-9-enoyl, n-C16:1) -> Phosphatidylglycerol (dihexadec-9-enoyl, n-C16:1) + Phosphate | cytosol | 3.1.3.27 | - | -
Phosphatidylserine syntase (n-C16:1) | CDP-1,2-dihexadec-9-enoylglycerol + L-Serine -> CMP + H+ + Phosphatidylserine (dihexadec-9-enoyl, n-C16:1) | cytosol | 2.7.8.8 | - | -
Phosphatidylserine decarboxylase (n-C16:1) | H+ + Phosphatidylserine (dihexadec-9-enoyl, n-C16:1) -> CO2 + Phosphatidylethanolamine (dihexadec-9enoyl, n-C16:1) | cytosol | 4.1.1.65 | - | -
Acyl-(acyl carrier protein):phosphate acyltransferase (C18:0) | H+ + Octadecanoyl-ACP (n-C18:0ACP) + Phosphate -> Acyl carrier protein + Octadecanoyl-phosphate (n-C18:0) | cytosol | - | - | -
Acyl-phosphate:glycerol-3-phosphate acyltransferase (C18:0) | Glycerol 3-phosphate + Octadecanoyl-phosphate (n-C18:0) -> 1-octadecanoyl-sn-glycerol 3-phosphate + H+ + Phosphate | cytosol | - | - | -
1-octadecanoyl-sn-glycerol 3-phosphate O-acyltransferase (n-C18:0) | 1-octadecanoyl-sn-glycerol 3-phosphate + Octadecanoyl-ACP (n-C18:0ACP) -> Acyl carrier protein + 1,2-dioctadecanoyl-sn-glycerol 3-phosphate | cytosol | 2.3.1.51 | - | -
CDP-diacylglycerol synthetase (n-C18:0) | CTP + H+ + 1,2-dioctadecanoyl-sn-glycerol 3-phosphate -> CDP-1,2-dioctadecanoylglycerol + Diphosphate | cytosol | 2.7.7.41 | NZ_CP028341_1_884 | -
CDP-Diacylglycerol pyrophostatase (n-C18:0) | CDP-1,2-dioctadecanoylglycerol + H2O -> CMP + 2 H+ + 1,2-dioctadecanoyl-sn-glycerol 3-phosphate | cytosol | 3.6.1.26 | - | -
Phosphatidylglycerol synthase (n-C18:0) | CDP-1,2-dioctadecanoylglycerol + Glycerol 3-phosphate -> CMP + H+ + Phosphatidylglycerophosphate (dioctadecanoyl, n-C18:0) | cytosol | 2.7.8.5 | - | -
Phosphatidylglycerol phosphate phosphatase (n-C18:0) | H2O + Phosphatidylglycerophosphate (dioctadecanoyl, n-C18:0) -> Phosphatidylglycerol (dioctadecanoyl, n-C18:0) + Phosphate | cytosol | 3.1.3.27 | - | -
Phosphatidylserine syntase (n-C18:0) | CDP-1,2-dioctadecanoylglycerol + L-Serine -> CMP + H+ + Phosphatidylserine (dioctadecanoyl, n-C18:0) | cytosol | 2.7.8.8 | - | -
Phosphatidylserine decarboxylase (n-C18:0) | H+ + Phosphatidylserine (dioctadecanoyl, n-C18:0) -> CO2 + Phosphatidylethanolamine (dioctadecanoyl, n-C18:0) | cytosol | 4.1.1.65 | - | -
Acyl-(acyl carrier protein):phosphate acyltransferase (C18:1) | H+ + Cis-octadec-11-enoyl-[acyl-carrier protein] (n-C18:1) + Phosphate -> Acyl carrier protein + Octadecanoyl-phosphate (n-C18:1) | cytosol | - | - | -
Acyl-phosphate:glycerol-3-phosphate acyltransferase (C18:1) | Glycerol 3-phosphate + Octadecanoyl-phosphate (n-C18:1) -> 1-octadec-11-enoyl-sn-glycerol 3-phosphate + H+ + Phosphate | cytosol | - | - | -
1-octadec-7-enoyl-sn-glycerol 3-phosphate O-acyltransferase (n-C18:1) | 1-octadec-11-enoyl-sn-glycerol 3-phosphate + Cis-octadec-11-enoyl-[acyl-carrier protein] (n-C18:1) -> Acyl carrier protein + 1,2-dioctadec-11-enoyl-sn-glycerol 3-phosphate | cytosol | 2.3.1.51 | - | -
CDP-diacylglycerol synthetase (n-C18:1) | CTP + H+ + 1,2-dioctadec-11-enoyl-sn-glycerol 3-phosphate -> CDP-1,2-dioctadec-11-enoylglycerol + Diphosphate | cytosol | 2.7.7.41 | NZ_CP028341_1_884 | -
CDP-Diacylglycerol pyrophostatase (n-C18:1) | CDP-1,2-dioctadec-11-enoylglycerol + H2O -> CMP + 2 H+ + 1,2-dioctadec-11-enoyl-sn-glycerol 3-phosphate | cytosol | 3.6.1.26 | - | -
Phosphatidylglycerol synthase (n-C18:1) | CDP-1,2-dioctadec-11-enoylglycerol + Glycerol 3-phosphate -> CMP + H+ + Phosphatidylglycerophosphate (dioctadec-11-enoyl, n-C18:1) | cytosol | 2.7.8.5 | - | -
Phosphatidylglycerol phosphate phosphatase (n-C18:1) | H2O + Phosphatidylglycerophosphate (dioctadec-11-enoyl, n-C18:1) -> Phosphatidylglycerol (dioctadec-11-enoyl, n-C18:1) + Phosphate | cytosol | 3.1.3.27 | - | -
Phosphatidylserine syntase (n-C18:1) | CDP-1,2-dioctadec-11-enoylglycerol + L-Serine -> CMP + H+ + Phosphatidylserine (dioctadec-11-enoyl, n-C18:1) | cytosol | 2.7.8.8 | - | -
Phosphatidylserine decarboxylase (n-C18:1) | H+ + Phosphatidylserine (dioctadec-11-enoyl, n-C18:1) -> CO2 + Phosphatidylethanolamine (dioctadec-11-enoyl, n-C18:1) | cytosol | 4.1.1.65 | - | -
Aldose reductase (acetol) | Acetol + H+ + NADH -> (R)-Propane-1,2-diol + NAD+ | cytosol | - | - | -
Diacylglycerol kinase (n-C12:0) | 1,2-Diacyl-sn-glycerol (didodecanoyl, n-C12:0) + ATP -> ADP + H+ + 1,2-didodecanoyl-sn-glycerol 3-phosphate | cytosol | - | - | -
Diacylglycerol kinase (n-C18:0) | 1,2-Diacyl-sn-glycerol (dioctadecanoyl, n-C18:0) + ATP -> ADP + H+ + 1,2-dioctadecanoyl-sn-glycerol 3-phosphate | cytosol | - | - | -
Diacylglycerol kinase (n-C18:1) | 1,2-Diacyl-sn-glycerol (dioctadec-11-enoyl, n-C18:1) + ATP -> ADP + H+ + 1,2-dioctadec-11-enoyl-sn-glycerol 3-phosphate | cytosol | - | - | -
Glycerophosphodiester phosphodiesterase (Glycerophosphocholine) | Sn-Glycero-3-phosphocholine + H2O -> Choline + Glycerol 3-phosphate + H+ | cytosol | 3.1.4.46 | NZ_CP028341_1_134 | -
Glycerol-3-phosphate acyltransferase (C12:0) | Dodecanoyl-ACP (n-C12:0ACP) + Glycerol 3-phosphate -> 1-dodecanoyl-sn-glycerol 3-phosphate + Acyl carrier protein | cytosol | 2.3.1.15 | - | -
Glycerol-3-phosphate acyltransferase (C14:0) | Glycerol 3-phosphate + Myristoyl-ACP (n-C14:0ACP) -> 1-tetradecanoyl-sn-glycerol 3-phosphate + Acyl carrier protein | cytosol | 2.3.1.15 | - | -
Glycerol-3-phosphate acyltransferase (C14:1) | Glycerol 3-phosphate + Cis-tetradec-7-enoyl-[acyl-carrier protein] (n-C14:1) -> 1-tetradec-7-enoyl-sn-glycerol 3-phosphate + Acyl carrier protein | cytosol | 2.3.1.15 | - | -
Glycerol-3-phosphate acyltransferase (C16:0) | Glycerol 3-phosphate + Palmitoyl-ACP (n-C16:0ACP) -> 1-hexadecanoyl-sn-glycerol 3-phosphate + Acyl carrier protein | cytosol | 2.3.1.15 | - | -
Glycerol-3-phosphate acyltransferase (C16:1) | Glycerol 3-phosphate + Cis-hexadec-9-enoyl-[acyl-carrier protein] (n-C16:1) -> 1-hexadec-9-enoyl-sn-glycerol 3-phosphate + Acyl carrier protein | cytosol | 2.3.1.15 | - | -
Glycerol-3-phosphate acyltransferase (C18:0) | Glycerol 3-phosphate + Octadecanoyl-ACP (n-C18:0ACP) -> 1-octadecanoyl-sn-glycerol 3-phosphate + Acyl carrier protein | cytosol | 2.3.1.15 | - | -
Glycerol-3-phosphate acyltransferase (C18:1) | Glycerol 3-phosphate + Cis-octadec-11-enoyl-[acyl-carrier protein] (n-C18:1) -> 1-octadec-11-enoyl-sn-glycerol 3-phosphate + Acyl carrier protein | cytosol | 2.3.1.15 | - | -
Glycerol-3-phosphate dehydrogenase (NAD) | Glycerol 3-phosphate + NAD+ <-> Dihydroxyacetone phosphate + H+ + NADH | cytosol | 1.1.1.94 | NZ_CP028341_1_193 | -
Glycerophosphodiester phosphodiesterase (Glycerophosphocholine) | Sn-Glycero-3-phosphocholine + H2O -> Choline + Glycerol 3-phosphate + H+ | periplasm | 3.1.4.46 | - | -
Glycerophosphodiester phosphodiesterase (Glycerophosphoserine) | Glycerophosphoserine + H2O -> Glycerol 3-phosphate + H+ + L-Serine | cytosol | 3.1.4.46 | - | -
Glycerophosphodiester phosphodiesterase (Glycerophosphoserine) | Glycerophosphoserine + H2O -> Glycerol 3-phosphate + H+ + L-Serine | periplasm | 3.1.4.46 | - | -
Lysophospholipase L2 (2-acylglycerophosphotidate, n-C12:0) | 2-dodecanoyl-sn-glycerol 3-phosphate + H2O -> Dodecanoate (n-C12:0) + Glycerol 3-phosphate + 2 H+ | cytosol | 3.1.1.5 | NZ_CP028341_1_49 | -
2-acyl-glycerophospho-ethanolamine acyltransferase (n-C12:0) | 2-Acyl-sn-glycero-3-phosphoethanolamine (n-C12:0) + ATP + Dodecanoate (n-C12:0) -> AMP + Phosphatidylethanolamine (didodecanoyl, n-C12:0) + Diphosphate | cytosol | - | - | -
2-acyl-glycerophospho-glycerol acyltransferase (n-C12:0) | 2-Acyl-sn-glycero-3-phosphoglycerol (n-C12:0) + ATP + Dodecanoate (n-C12:0) -> AMP + Phosphatidylglycerol (didodecanoyl, n-C12:0) + Diphosphate | cytosol | - | - | -
Lysophospholipase L2 (2-acylglycerophosphotidate, n-C14:0) | 2-tetradecanoyl-sn-glycerol 3-phosphate + H2O -> Glycerol 3-phosphate + 2 H+ + Tetradecanoate (n-C14:0) | cytosol | 3.1.1.5 | NZ_CP028341_1_49 | -
2-acyl-glycerophospho-ethanolamine acyltransferase (n-C14:0) | 2-Acyl-sn-glycero-3-phosphoethanolamine (n-C14:0) + ATP + Tetradecanoate (n-C14:0) -> AMP + Phosphatidylethanolamine (ditetradecanoyl, n-C14:0) + Diphosphate | cytosol | - | - | -
2-acyl-glycerophospho-glycerol acyltransferase (n-C14:0) | 2-Acyl-sn-glycero-3-phosphoglycerol (n-C14:0) + ATP + Tetradecanoate (n-C14:0) -> AMP + Phosphatidylglycerol (ditetradecanoyl, n-C14:0) + Diphosphate | cytosol | - | - | -
Lysophospholipase L2 (2-acylglycerophosphotidate, n-C14:1) | 2-tetradec-7-enoyl-sn-glycerol 3-phosphate + H2O -> Glycerol 3-phosphate + 2 H+ + Tetradecenoate (n-C14:1) | cytosol | 3.1.1.5 | NZ_CP028341_1_49 | -
2-acyl-glycerophospho-ethanolamine acyltransferase (n-C14:1) | 2-Acyl-sn-glycero-3-phosphoethanolamine (n-C14:1) + ATP + Tetradecenoate (n-C14:1) -> AMP + Phosphatidylethanolamine (ditetradec-7-enoyl, n-C14:1) + Diphosphate | cytosol | - | - | -
2-acyl-glycerophospho-glycerol acyltransferase (n-C14:1) | 2-Acyl-sn-glycero-3-phosphoglycerol (n-C14:1) + ATP + Tetradecenoate (n-C14:1) -> AMP + Phosphatidylglycerol (ditetradec-7-enoyl, n-C14:1) + Diphosphate | cytosol | - | - | -
Lysophospholipase L2 (2-acylglycerophosphotidate, n-C16:0) | 2-hexadecanoyl-sn-glycerol 3-phosphate + H2O -> Glycerol 3-phosphate + 2 H+ + Hexadecanoate (n-C16:0) | cytosol | 3.1.1.5 | NZ_CP028341_1_49 | -
2-acyl-glycerophospho-ethanolamine acyltransferase (n-C16:0) | 2-Acyl-sn-glycero-3-phosphoethanolamine (n-C16:0) + ATP + Hexadecanoate (n-C16:0) -> AMP + Phosphatidylethanolamine (dihexadecanoyl, n-C16:0) + Diphosphate | cytosol | 2.3.1.40 | - | -
2-acyl-glycerophospho-glycerol acyltransferase (n-C16:0) | 2-Acyl-sn-glycero-3-phosphoglycerol (n-C16:0) + ATP + Hexadecanoate (n-C16:0) -> AMP + Phosphatidylglycerol (dihexadecanoyl, n-C16:0) + Diphosphate | cytosol | - | - | -
Lysophospholipase L2 (2-acylglycerophosphotidate, n-C16:1) | 2-hexadec-9-enoyl-sn-glycerol 3-phosphate + H2O -> Glycerol 3-phosphate + 2 H+ + Hexadecenoate (n-C16:1) | cytosol | - | NZ_CP028341_1_49 | -
2-acyl-glycerophospho-ethanolamine acyltransferase (n-C16:1) | 2-Acyl-sn-glycero-3-phosphoethanolamine (n-C16:1) + ATP + Hexadecenoate (n-C16:1) -> AMP + Phosphatidylethanolamine (dihexadec-9enoyl, n-C16:1) + Diphosphate | cytosol | - | - | -
2-acyl-glycerophospho-glycerol acyltransferase (n-C16:1) | 2-Acyl-sn-glycero-3-phosphoglycerol (n-C16:1) + ATP + Hexadecenoate (n-C16:1) -> AMP + Phosphatidylglycerol (dihexadec-9-enoyl, n-C16:1) + Diphosphate | cytosol | - | - | -
Lysophospholipase L2 (2-acylglycerophosphotidate, n-C18:0) | 2-octadecanoyl-sn-glycerol 3-phosphate + H2O -> Glycerol 3-phosphate + 2 H+ + Octadecanoate (n-C18:0) | cytosol | 3.1.1.5 | NZ_CP028341_1_49 | -
2-acyl-glycerophospho-ethanolamine acyltransferase (n-C18:0) | 2-Acyl-sn-glycero-3-phosphoethanolamine (n-C18:0) + ATP + Octadecanoate (n-C18:0) -> AMP + Phosphatidylethanolamine (dioctadecanoyl, n-C18:0) + Diphosphate | cytosol | 2.3.1.40 | - | -
2-acyl-glycerophospho-glycerol acyltransferase (n-C18:0) | 2-Acyl-sn-glycero-3-phosphoglycerol (n-C18:0) + ATP + Octadecanoate (n-C18:0) -> AMP + Phosphatidylglycerol (dioctadecanoyl, n-C18:0) + Diphosphate | cytosol | - | - | -
Lysophospholipase L2 (2-acylglycerophosphotidate, n-C18:1) | 2-octadec-11-enoyl-sn-glycerol 3-phosphate + H2O -> Glycerol 3-phosphate + 2 H+ + Octadecenoate (n-C18:1) | cytosol | - | NZ_CP028341_1_49 | -
2-acyl-glycerophospho-ethanolamine acyltransferase (n-C18:1) | 2-Acyl-sn-glycero-3-phosphoethanolamine (n-C18:1) + ATP + Octadecenoate (n-C18:1) -> AMP + Phosphatidylethanolamine (dioctadec-11-enoyl, n-C18:1) + Diphosphate | cytosol | - | - | -
2-acyl-glycerophospho-glycerol acyltransferase (n-C18:1) | 2-Acyl-sn-glycero-3-phosphoglycerol (n-C18:1) + ATP + Octadecenoate (n-C18:1) -> AMP + Phosphatidylglycerol (dioctadec-11-enoyl, n-C18:1) + Diphosphate | cytosol | - | - | -
Lysophospholipase L2 (2-acylglycerophosphoethanolamine, n-C12:0) | 2-Acyl-sn-glycero-3-phosphoethanolamine (n-C12:0) + H2O -> Dodecanoate (n-C12:0) + Sn-Glycero-3-phosphoethanolamine + H+ | cytosol | - | NZ_CP028341_1_49 | -
Glycerophosphodiester phosphodiesterase (Glycerophosphoethanolamine) | Sn-Glycero-3-phosphoethanolamine + H2O -> Ethanolamine + Glycerol 3-phosphate + H+ | cytosol | 3.1.4.46 | NZ_CP028341_1_134 | -
Lysophospholipase L2 (2-acylglycerophosphoethanolamine, n-C14:0) | 2-Acyl-sn-glycero-3-phosphoethanolamine (n-C14:0) + H2O -> Sn-Glycero-3-phosphoethanolamine + H+ + Tetradecanoate (n-C14:0) | cytosol | - | NZ_CP028341_1_49 | -
Lysophospholipase L2 (2-acylglycerophosphoethanolamine, n-C14:1) | 2-Acyl-sn-glycero-3-phosphoethanolamine (n-C14:1) + H2O -> Sn-Glycero-3-phosphoethanolamine + H+ + Tetradecenoate (n-C14:1) | cytosol | - | NZ_CP028341_1_49 | -
Lysophospholipase L2 (2-acylglycerophosphoethanolamine, n-C16:0) | 2-Acyl-sn-glycero-3-phosphoethanolamine (n-C16:0) + H2O -> Sn-Glycero-3-phosphoethanolamine + H+ + Hexadecanoate (n-C16:0) | cytosol | 3.1.1.5 | NZ_CP028341_1_49 | -
Lysophospholipase L2 (2-acylglycerophosphoethanolamine, n-C16:1) | 2-Acyl-sn-glycero-3-phosphoethanolamine (n-C16:1) + H2O -> Sn-Glycero-3-phosphoethanolamine + H+ + Hexadecenoate (n-C16:1) | cytosol | - | NZ_CP028341_1_49 | -

Subsystem: Glycerophospholipid metabolism